1258.0 (lanl/friendlyNets): Cysteine and methionine metabolism
Organism: Peptoniphilus asaccharolyticus
10 reactions and 9 genes.
The model file names no subsystems; reactions are grouped by the subsystem or pathway that their identifiers have in BiGG, VMH, KEGG or MetaCyc, so a group may be only a fragment of its pathway.

- Acetyl-CoA + L-Serine => CoA + O-Acetyl-L-serine in the cytosol. acetyl-CoA:L-serine O-acetyltransferase (EC 2.3.1.30), encoded by MBL7575453.1.
- H2S + O-Acetyl-L-serine => Acetate + L-Cysteine in the cytosol. O3-acetyl-L-serine:hydrogen-sulfide 2-amino-2-carboxyethyltransferase (EC 2.5.1.47, 2.5.1.65), encoded by MBL7575454.1.
- 2-Oxoglutarate + L-Cysteine => D-Glutamate + Mercaptopyruvate in the cytosol. L-cysteine:2-oxoglutarate aminotransferase (EC 2.6.1.1), no gene assigned.
- Mercaptopyruvate + Sulfite => Pyruvate + H2S2O3 in the cytosol. 3-Mercaptopyruvate:cyanide sulfurtransferase (EC 2.8.1.2), no gene assigned.
- methylthioribose-1-phosphate <=> methylthioribulose-1-phosphate in the cytosol. 5-Methylthio-5-deoxy-D-ribose-1-phosphate ketol-isomerase (EC 5.3.1.23), encoded by MBL7574698.1.
- H2O + ATP + L-Methionine => S-Adenosyl-L-methionine + Phosphate + PPi + H+ in the cytosol. ATP:L-methionine S-adenosyltransferase (EC 2.5.1.6), encoded by MBL7575956.1 or MBL7576333.1 or MBL7575832.1.
- H2O + L-Methionine + trdox <=> L-Methionine S-oxide + trdrd in the cytosol. L-methionine:oxidized-thioredoxin S-oxidoreductase (EC 1.8.4.13, 1.8.4.14), encoded by MBL7574694.1 or MBL7576345.1.
- Succinyl-CoA + L-Homoserine => O-Succinyl-L-homoserine + CoA in the cytosol. Succinyl-CoA:L-homoserine O-succinyltransferase (EC 2.3.1.46), encoded by MBL7575799.1.
- L-Methionine + Tetrahydrofolate => Homocysteine + 5-Methyltetrahydrofolate in the cytosol. 5-Methyltetrahydrofolate:L-homocysteine S-methyltransferase (EC 2.1.1.13), no gene assigned.
- H2O + S-Adenosyl-homocysteine => Homocysteine + Adenosine in the cytosol. S-Adenosyl-L-homocysteine hydrolase (EC 3.3.1.1), no gene assigned.

Genes: MBL7575453.1, MBL7575454.1, MBL7574698.1, MBL7575956.1, MBL7576333.1, MBL7575832.1, MBL7574694.1, MBL7576345.1, MBL7575799.1